One subsystem of GCA_900537995.1 (dienerlab/2026_strain_course), a genome-scale metabolic model of an organism or community that the file does not name: 16 reactions and 14 genes.

1. ATP phosphohydrolase (protein-secreting), EC 7.1.2.2
   H2O + ATP => Phosphate + H+ + ADP  (cytosol)
   Genes: LR027880_1_1022 or LR027880_1_191 or LR027880_1_3864 or LR027880_1_1713 or LR027880_1_2963 or LR027880_1_3373 or LR027880_1_774

2. alpha-amylase, EC 3.2.1.1
   Starch <=> Dextrin  (cytosol)
   Genes: LR027880_1_1090 or LR027880_1_2122 or LR027880_1_3924 or LR027880_1_543

3. gamma-amylase (exo, acting on n=27 starch), EC 3.2.1.3
   26 H2O + starch (n=27, 3xalpha1-6, 23xalpha1-4)-e0 => 27 D-Glucose  (extracellular space)

4. Pullulanase (exo, acting on n27-Starch with 3 alpha1-4 bonds), EC 3.2.1.41
   3 H2O + starch (n=27, 3xalpha1-6, 23xalpha1-4)-e0 => 2 Amylotriose + Maltotridecaose-e0 + Maltooctaose-e0  (extracellular space)
   Genes: LR027880_1_1091

5. ATP phosphohydrolase (disaccharide-importing), EC 7.5.2.1
   H2O [cytosol] + ATP [cytosol] + Amylotriose [extracellular space] => Phosphate [cytosol] + H+ [cytosol] + ADP [cytosol] + Amylotriose [cytosol]
   Genes: LR027880_1_1713 or LR027880_1_2963 or LR027880_1_3373

6. alpha or beta glcosidase (acting on maltooctaose), EC 3.2.1.1
   3 H2O + Maltooctaose-e0 => 4 Maltose  (extracellular space)
   Genes: LR027880_1_1090 or LR027880_1_2122 or LR027880_1_3924 or LR027880_1_543

7. Maltose-ABC transport, EC 3.6.3.18, 3.6.3.19, 3.A.1.1.-
   H2O [cytosol] + ATP [cytosol] + Maltose [extracellular space] => Phosphate [cytosol] + H+ [cytosol] + Maltose [cytosol] + ADP [cytosol]
   Genes: LR027880_1_1161 or LR027880_1_1553 or LR027880_1_1713 or LR027880_1_2963 or LR027880_1_3373

8. gamma-amylase (exo, acting on Maltooctaose), EC 3.2.1.3
   7 H2O + Maltooctaose-e0 => 8 D-Glucose  (extracellular space)

9. alpha or beta glcosidase (acting on maltotridecaose), EC 3.2.1.1
   6 H2O + Maltotridecaose-e0 => D-Glucose + 6 Maltose  (extracellular space)
   Genes: LR027880_1_1090 or LR027880_1_2122 or LR027880_1_3924 or LR027880_1_543

10. gamma-amylase (exo, acting on maltotridecaose), EC 3.2.1.3
   12 H2O + Maltotridecaose-e0 => 13 D-Glucose  (extracellular space)

11. Pullulanase (exo, acting on n19-Starch with 3 alpha1-4 bonds), EC 3.2.1.41
   3 H2O + starch (n=19, 3xalpha1-6, 15xalpha1-4)-e0 => 2 D-Glucose + Maltohexaose-e0 + Maltoundecaose-e0  (extracellular space)
   Genes: LR027880_1_1091

12. alpha or beta glcosidase (acting on maltoundecaose), EC 3.2.1.1
   5 H2O + Maltoundecaose-e0 => D-Glucose + 5 Maltose  (extracellular space)
   Genes: LR027880_1_1090 or LR027880_1_2122 or LR027880_1_3924 or LR027880_1_543

13. gamma-amylase (exo, acting on Maltoundecaose), EC 3.2.1.3
   10 H2O + Maltoundecaose-e0 => 11 D-Glucose  (extracellular space)

14. alpha or beta glcosidase (acting on maltohexose), EC 3.2.1.1
   2 H2O + Maltohexaose-e0 => 3 Maltose  (extracellular space)
   Genes: LR027880_1_1090 or LR027880_1_2122 or LR027880_1_3924 or LR027880_1_543

15. gamma-amylase (exo, acting on Maltohexaose), EC 3.2.1.3
   5 H2O + Maltohexaose-e0 => 6 D-Glucose  (extracellular space)

16. gamma-amylase (exo, acting on n=19 starch), EC 3.2.1.3
   18 H2O + starch (n=19, 3xalpha1-6, 15xalpha1-4)-e0 => 19 D-Glucose  (extracellular space)

Subsystem: EXC-STARCH-N27